Phenylalanine metabolism in Enterococcus faecium E0164
Subsystem of AGORA2 Enterococcus faecium E0164, a genome-scale metabolic model of Enterococcus faecium E0164, version 2.01. It holds 11 reactions and 12 genes.

1. 3-deoxy-D-arabino-heptulosonate 7-phosphate synthetase, EC 4.1.2.15
   D-Erythrose 4-phosphate + H2O + Phosphoenolpyruvate => 2-Dehydro-3-deoxy-D-arabino-heptonate 7-phosphate + phosphate  (cytosol)
   Genes: unknown genes and OGC_RS08425
   MetaNetX MNXR1486

2. 3-dehydroquinate synthase, EC 4.2.3.4
   2-Dehydro-3-deoxy-D-arabino-heptonate 7-phosphate => 3-Dehydroquinate + phosphate  (cytosol)
   Genes: OGC_RS08420
   MetaNetX MNXR1594

3. 3-dehydroquinate dehydratase, irreversible, EC 4.2.1.10
   3-Dehydroquinate => 3-Dehydroshikimate + H2O  (cytosol)
   Genes: OGC_RS09300
   MetaNetX MNXR55233

4. shikimate dehydrogenase, EC 1.1.1.25
   3-Dehydroshikimate + H+ + NADPH <=> NADP+ + Shikimate  (cytosol)
   Genes: OGC_RS07505
   MetaNetX MNXR55917

5. shikimate kinase, EC 2.7.1.71
   ATP + Shikimate => ADP + H+ + Shikimate 5-phosphate  (cytosol)
   Genes: 1138882.3.553_1.peg
   MetaNetX MNXR4842

6. 3-phosphoshikimate 1-carboxyvinyltransferase, EC 2.5.1.19
   Phosphoenolpyruvate + Shikimate 5-phosphate <=> 5-O-(1-Carboxyvinyl)-3-phosphoshikimate + phosphate  (cytosol)
   Genes: 1138882.3.554_6.peg
   MetaNetX MNXR4464

7. chorismate synthase, EC 4.2.3.5
   5-O-(1-Carboxyvinyl)-3-phosphoshikimate => chorismate + phosphate  (cytosol)
   Genes: 1138882.3.556_9.peg
   MetaNetX MNXR1160

8. chorismate mutase, EC 5.4.99.5
   chorismate => Prephenate  (cytosol)
   Genes: 1138882.3.1376_10.peg
   MetaNetX MNXR1159

9. L-arogenate:2-oxoglutarate aminotransferase, EC 2.6.1.57
   L-Arogenate + Oxaloacetate <=> L-aspartate + Prephenate  (cytosol)
   Genes: 1138882.3.1099_21.peg or 1138882.3.1834_21.peg or 1138882.3.783_21.peg
   MetaNetX MNXR8691

10. prephenate dehydratase, EC 4.2.1.51
   H+ + Prephenate => CO2 + H2O + keto-phenylpyruvate  (cytosol)
   Genes: 1138882.3.552_13.peg
   MetaNetX MNXR4404

11. Phenylalanine Transaminase, EC 2.6.1.1, 2.6.1.42, 2.6.1.5, 2.6.1.57, 2.6.1.58, 2.6.1.9
   2-Oxoglutarate + L-phenylalanine <=> L-glutamate + keto-phenylpyruvate  (cytosol)
   Genes: 1138882.3.1099_21.peg or 1138882.3.1834_21.peg or 1138882.3.783_21.peg
   Rhea 25155; KEGG R00694; MetaNetX MNXR102631